A KEGG organism pathway
Organism: Aeromonas sp. CA23 (Prokaryotes > Bacteria > other Gammaproteobacteria > Aeromonas)
Projected from a reference pathway through KEGG orthologs, so not all of it need apply to this organism.
Only part of this genome's gene assignments is listed here.

## Reaction sequence 1 (genes listed for only part of it)
1) Pimeloyl-[acyl-carrier protein] => 8-Amino-7-oxononanoate. Pimeloyl-[acyl-carrier protein] + L-Alanine <=> 8-Amino-7-oxononanoate + Acyl-carrier protein + CO2 (R10124, EC 2.3.1.47). Catalysed by 8-amino-7-oxononanoate synthase: bioF (CK910_20535).
2) New starting compound: Pimeloyl-CoA => 8-Amino-7-oxononanoate. Pimeloyl-CoA + L-Alanine <=> 8-Amino-7-oxononanoate + CoA + CO2 (R03210, EC 2.3.1.47). Catalysed by 8-amino-7-oxononanoate synthase: bioF.
3) 8-Amino-7-oxononanoate => 7,8-Diaminononanoate. Reaction R03231.
4) 7,8-Diaminononanoate => Dethiobiotin. ATP + 7,8-Diaminononanoate + CO2 <=> ADP + Orthophosphate + Dethiobiotin (R03182, EC 6.3.3.3). Catalysed by dethiobiotin synthetase: bioD (CK910_20525).
5) Dethiobiotin => Biotin. Dethiobiotin + Sulfur donor + 2 S-Adenosyl-L-methionine + 2 e- + 2 H+ <=> Biotin + 2 L-Methionine + 2 5'-Deoxyadenosine (R01078, EC 2.8.1.6). Catalysed by biotin synthase: bioB (CK910_20540).

## Reaction sequence 2 (genes listed for only part of it)
1) D-Erythrose 4-phosphate <=> 4-Phospho-D-erythronate. Reaction R01825.
2) 4-Phospho-D-erythronate <=> 2-Oxo-3-hydroxy-4-phosphobutanoate. Reaction R04210.
3) 2-Oxo-3-hydroxy-4-phosphobutanoate <=> O-Phospho-4-hydroxy-L-threonine. O-Phospho-4-hydroxy-L-threonine + 2-Oxoglutarate <=> 2-Oxo-3-hydroxy-4-phosphobutanoate + L-Glutamate (R05085, EC 2.6.1.52). Catalysed by phosphoserine aminotransferase: CK910_18085.
4) O-Phospho-4-hydroxy-L-threonine => 2-Amino-3-oxo-4-phosphonooxybutyrate. O-Phospho-4-hydroxy-L-threonine + NAD+ <=> 2-Amino-3-oxo-4-phosphonooxybutyrate + NADH + H+ (R05681, EC 1.1.1.262). Catalysed by 4-hydroxythreonine-4-phosphate dehydrogenase: pdxA (CK910_00260).
5) 2-Amino-3-oxo-4-phosphonooxybutyrate => 3-Amino-2-oxopropyl phosphate. 2-Amino-3-oxo-4-phosphonooxybutyrate <=> 3-Amino-2-oxopropyl phosphate + CO2 (R07406, EC 1.1.1.262). Catalysed by 4-hydroxythreonine-4-phosphate dehydrogenase: pdxA.
6) 3-Amino-2-oxopropyl phosphate => Pyridoxine phosphate. Reaction R05838.
7) Pyridoxine phosphate => Pyridoxal phosphate. Pyridoxine phosphate + Oxygen <=> Hydrogen peroxide + Pyridoxal phosphate (R00278, EC 1.4.3.5). Catalysed by pyridoxamine 5'-phosphate oxidase: pdxH (CK910_21030).

## Reaction sequence 3 (genes listed for only part of it)
1) Octanoyl-[acp] => [Lipoyl-carrier protein E2]-N6-octanoyl-L-lysine. Reaction R12427.
2) [Lipoyl-carrier protein E2]-N6-octanoyl-L-lysine => Enzyme N6-(dihydrolipoyl)lysine. [Lipoyl-carrier protein E2]-N6-octanoyl-L-lysine + [Fe-S] cluster scaffold protein carrying a [4Fe-4S]2+ cluster + 2 S-Adenosyl-L-methionine + 2 Reduced [2Fe-2S] ferredoxin + 8 H+ <=> Enzyme N6-(dihydrolipoyl)lysine + [Fe-S] cluster scaffold protein + 2 Hydrogen sulfide + 4 Fe2+ + 2 L-Methionine + 2 5'-Deoxyadenosine + 2 Oxidized [2Fe-2S] ferredoxin (R12423, EC 2.8.1.8). Catalysed by lipoyl synthase: lipA (CK910_10725).
3) From the substrate of step 1: Octanoyl-[acp] => [Glycine cleavage system H]-N6-octanoyl-L-lysine. Reaction R12428.
4) [Glycine cleavage system H]-N6-octanoyl-L-lysine => Dihydrolipoylprotein. [Glycine cleavage system H]-N6-octanoyl-L-lysine + [Fe-S] cluster scaffold protein carrying a [4Fe-4S]2+ cluster + 2 S-Adenosyl-L-methionine + 2 Reduced [2Fe-2S] ferredoxin + 8 H+ <=> Dihydrolipoylprotein + [Fe-S] cluster scaffold protein + 2 Hydrogen sulfide + 4 Fe2+ + 2 L-Methionine + 2 5'-Deoxyadenosine + 2 Oxidized [2Fe-2S] ferredoxin (R12424, EC 2.8.1.8). Catalysed by lipoyl synthase: lipA.

## Reaction sequence 4 (genes listed for only part of it)
1) Malonyl-[acyl-carrier protein] => Malonyl-[acp] methyl ester. S-Adenosyl-L-methionine + Malonyl-[acyl-carrier protein] <=> S-Adenosyl-L-homocysteine + Malonyl-[acp] methyl ester (R09543, EC 2.1.1.197). Catalysed by malonyl-CoA O-methyltransferase: bioC (CK910_20530).
2) Malonyl-[acp] methyl ester => 3-Ketoglutaryl-[acp] methyl ester. Malonyl-[acp] methyl ester + Malonyl-[acyl-carrier protein] <=> 3-Ketoglutaryl-[acp] methyl ester + CO2 + Acyl-carrier protein (R10115, EC 2.3.1.41). Catalysed by 3-oxoacyl-[acyl-carrier-protein] synthase I: CK910_10120.
3) 3-Ketoglutaryl-[acp] methyl ester => 3-Hydroxyglutaryl-[acp] methyl ester. Reaction R10116.
4) 3-Hydroxyglutaryl-[acp] methyl ester => Enoylglutaryl-[acp] methyl ester. 3-Hydroxyglutaryl-[acp] methyl ester <=> Enoylglutaryl-[acp] methyl ester + H2O (R10117, EC 4.2.1.59). Catalysed by 3-hydroxyacyl-[acyl-carrier-protein] dehydratase: fabZ (CK910_22390).
5) Enoylglutaryl-[acp] methyl ester => Glutaryl-[acp] methyl ester. Reaction R10118.
6) Glutaryl-[acp] methyl ester => 3-Ketopimeloyl-[acp] methyl ester. Glutaryl-[acp] methyl ester + Malonyl-[acyl-carrier protein] <=> 3-Ketopimeloyl-[acp] methyl ester + CO2 + Acyl-carrier protein (R10119, EC 2.3.1.41). Catalysed by 3-oxoacyl-[acyl-carrier-protein] synthase I: CK910_10120.
7) 3-Ketopimeloyl-[acp] methyl ester => 3-Hydroxypimeloyl-[acp] methyl ester. Reaction R10120.
8) 3-Hydroxypimeloyl-[acp] methyl ester => Enoylpimeloyl-[acp] methyl ester. 3-Hydroxypimeloyl-[acp] methyl ester <=> Enoylpimeloyl-[acp] methyl ester + H2O (R10121, EC 4.2.1.59). Catalysed by 3-hydroxyacyl-[acyl-carrier-protein] dehydratase: fabZ.
9) Enoylpimeloyl-[acp] methyl ester => Pimeloyl-[acyl-carrier protein] methyl ester. Reaction R10122.
10) Pimeloyl-[acyl-carrier protein] methyl ester => Pimeloyl-[acyl-carrier protein]. Pimeloyl-[acyl-carrier protein] methyl ester + H2O <=> Pimeloyl-[acyl-carrier protein] + Methanol (R09725, EC 3.1.1.85). Catalysed by pimeloyl-[acyl-carrier protein] methyl ester esterase: bioH (CK910_03560).

## Further reactions
Uroporphyrinogen III => Precorrin 2. 2 S-Adenosyl-L-methionine + Uroporphyrinogen III <=> 2 S-Adenosyl-L-homocysteine + Precorrin 2 (R03194, EC 2.1.1.107). Catalysed by uroporphyrin-III C-methyltransferase / precorrin-2 dehydrogenase / sirohydrochlorin ferrochelatase: cobA (CK910_05955), cobA (CK910_09225); uroporphyrin-III C-methyltransferase: cobA (CK910_09980).
Precorrin 2 => Sirohydrochlorin. Precorrin 2 + NAD+ <=> Sirohydrochlorin + NADH + H+ (R03947, EC 1.3.1.76). Catalysed by uroporphyrin-III C-methyltransferase / precorrin-2 dehydrogenase / sirohydrochlorin ferrochelatase: cobA.
2-Succinyl-5-enolpyruvyl-6-hydroxy-3-cyclohexene-1-carboxylate => (1R,6R)-6-Hydroxy-2-succinylcyclohexa-2,4-diene-1-carboxylate. 2-Succinyl-5-enolpyruvyl-6-hydroxy-3-cyclohexene-1-carboxylate <=> (1R,6R)-6-Hydroxy-2-succinylcyclohexa-2,4-diene-1-carboxylate + Pyruvate (R08166, EC 4.2.99.20). Catalysed by 2-succinyl-6-hydroxy-2,4-cyclohexadiene-1-carboxylate synthase: menH (CK910_02395).
(1R,6R)-6-Hydroxy-2-succinylcyclohexa-2,4-diene-1-carboxylate => 2-Succinylbenzoate. 2-Succinylbenzoate + H2O <=> (1R,6R)-6-Hydroxy-2-succinylcyclohexa-2,4-diene-1-carboxylate (R04031, EC 4.2.1.113). Catalysed by o-succinylbenzoate synthase: menC (CK910_02405).
(S)-4-Amino-5-oxopentanoate => 5-Aminolevulinate. 5-Aminolevulinate <=> (S)-4-Amino-5-oxopentanoate (R02272, EC 5.4.3.8). Catalysed by glutamate-1-semialdehyde 2,1-aminomutase: hemL (CK910_09445).
Uroporphyrinogen III => Coproporphyrinogen III. Uroporphyrinogen III <=> Coproporphyrinogen III + 4 CO2 (R03197, EC 4.1.1.37). Catalysed by uroporphyrinogen decarboxylase: CK910_01090.
Coproporphyrinogen III => Protoporphyrinogen IX. Coproporphyrinogen III + 2 S-Adenosyl-L-methionine <=> Protoporphyrinogen IX + 2 CO2 + 2 L-Methionine + 2 5'-Deoxyadenosine (R06895, EC 1.3.98.3). Catalysed by oxygen-independent coproporphyrinogen III oxidase: hemN (CK910_03700).
GTP => 2,5-Diamino-6-(5-phospho-D-ribosylamino)pyrimidin-4(3H)-one. GTP + 4 H2O <=> Formate + 2,5-Diamino-6-(5-phospho-D-ribosylamino)pyrimidin-4(3H)-one + 2 Orthophosphate (R00425, EC 3.5.4.25). Catalysed by GTP cyclohydrolase II: ribA (CK910_18820); 3,4-dihydroxy 2-butanone 4-phosphate synthase / GTP cyclohydrolase II: ribB (CK910_10400).
2,5-Diamino-6-(5-phospho-D-ribosylamino)pyrimidin-4(3H)-one => 5-Amino-6-(5'-phosphoribosylamino)uracil. 2,5-Diamino-6-(5-phospho-D-ribosylamino)pyrimidin-4(3H)-one + H2O <=> 5-Amino-6-(5'-phosphoribosylamino)uracil + Ammonia (R03459, EC 3.5.4.26). Catalysed by diaminohydroxyphosphoribosylaminopyrimidine deaminase / 5-amino-6-(5-phosphoribosylamino)uracil reductase: ribD (CK910_10390).
5-Amino-6-(5'-phosphoribosylamino)uracil => 5-Amino-6-(5'-phospho-D-ribitylamino)uracil. 5-Amino-6-(5'-phospho-D-ribitylamino)uracil + NADP+ <=> 5-Amino-6-(5'-phosphoribosylamino)uracil + NADPH + H+ (R03458, EC 1.1.1.193). Catalysed by diaminohydroxyphosphoribosylaminopyrimidine deaminase / 5-amino-6-(5-phosphoribosylamino)uracil reductase: ribD.
D-Ribulose 5-phosphate => L-3,4-Dihydroxybutan-2-one 4-phosphate. D-Ribulose 5-phosphate <=> L-3,4-Dihydroxybutan-2-one 4-phosphate + Formate (R07281, EC 4.1.99.12). Catalysed by 3,4-dihydroxy 2-butanone 4-phosphate synthase: ribB (CK910_21695); 3,4-dihydroxy 2-butanone 4-phosphate synthase / GTP cyclohydrolase II: ribB.
L-Tyrosine => Iminoglycine. L-Tyrosine + S-Adenosyl-L-methionine + Reduced acceptor <=> Iminoglycine + 4-Cresol + 5'-Deoxyadenosine + L-Methionine + Acceptor (R10246, EC 4.1.99.19). Catalysed by 2-iminoacetate synthase: CK910_02815.
Aminoimidazole ribotide => 4-Amino-2-methyl-5-(phosphooxymethyl)pyrimidine. Aminoimidazole ribotide + S-Adenosyl-L-methionine <=> 4-Amino-2-methyl-5-(phosphooxymethyl)pyrimidine + 5'-Deoxyadenosine + L-Methionine + Formate + CO (R03472, EC 4.1.99.17). Catalysed by phosphomethylpyrimidine synthase: CK910_02840.
Thiamin monophosphate => Thiamin diphosphate. ATP + Thiamin monophosphate <=> ADP + Thiamin diphosphate (R00617, EC 2.7.4.16). Catalysed by thiamine-monophosphate kinase: CK910_10415.
4-Hydroxybenzoate + all-trans-Polyprenyl diphosphate => 4-Hydroxy-3-polyprenylbenzoate. all-trans-Polyprenyl diphosphate + 4-Hydroxybenzoate <=> 4-Hydroxy-3-polyprenylbenzoate + Diphosphate (R05000, EC 2.5.1.39). Catalysed by 4-hydroxybenzoate polyprenyltransferase: ubiA (CK910_04130).
5-Methoxy-2-methyl-3-(all-trans-polyprenyl)benzene-1,4-diol => 3-Demethylubiquinol. 5-Methoxy-2-methyl-3-(all-trans-polyprenyl)benzene-1,4-diol + Reduced acceptor + Oxygen <=> 3-Demethylubiquinol + Acceptor + H2O (R12067, EC 1.14.99.60). Catalysed by 3-demethoxyubiquinol 3-hydroxylase: ubiF (CK910_10830).
Quinolinate => Nicotinate D-ribonucleotide. Nicotinate D-ribonucleotide + Diphosphate + CO2 <=> Quinolinate + 5-Phospho-alpha-D-ribose 1-diphosphate (R03348, EC 2.4.2.19). Catalysed by nicotinate-nucleotide pyrophosphorylase (carboxylating): CK910_07375.
D-Fructose 6-phosphate => D-Mannose 6-phosphate. D-Mannose 6-phosphate <=> D-Fructose 6-phosphate (R00772, EC 5.3.1.8). Catalysed by mannose-6-phosphate isomerase: manA (CK910_20870).
Sirohydrochlorin => Siroheme. Siroheme + 2 H+ <=> Fe2+ + Sirohydrochlorin (R02864, EC 4.99.1.4). Catalysed by uroporphyrin-III C-methyltransferase / precorrin-2 dehydrogenase / sirohydrochlorin ferrochelatase: cobA.
7,8-Dihydroneopterin => 6-(Hydroxymethyl)-7,8-dihydropterin. 7,8-Dihydroneopterin <=> Glycolaldehyde + 6-(Hydroxymethyl)-7,8-dihydropterin (R03504, EC 4.1.2.25). Catalysed by 7,8-dihydroneopterin aldolase/epimerase/oxygenase: folB (CK910_07480).
6-(Hydroxymethyl)-7,8-dihydropterin => Dihydropteroate. 6-(Hydroxymethyl)-7,8-dihydropterin + 4-Aminobenzoate <=> Dihydropteroate + H2O (R03066, EC 2.5.1.15). Catalysed by dihydropteroate synthase: folP (CK910_10495).
6-Hydroxymethyl-7,8-dihydropterin diphosphate => Dihydropteroate. 6-Hydroxymethyl-7,8-dihydropterin diphosphate + 4-Aminobenzoate <=> Diphosphate + Dihydropteroate (R03067, EC 2.5.1.15). Catalysed by dihydropteroate synthase: folP.
D-Glucose 1-phosphate => UDP-glucose. UTP + D-Glucose 1-phosphate <=> Diphosphate + UDP-glucose (R00289, EC 2.7.7.9). Catalysed by UTP--glucose-1-phosphate uridylyltransferase: galU (CK910_09540).
3-Methyl-2-oxobutanoic acid => 2-Dehydropantoate. 5,10-Methylenetetrahydrofolate + 3-Methyl-2-oxobutanoic acid + H2O <=> Tetrahydrofolate + 2-Dehydropantoate (R01226, EC 2.1.2.11). Catalysed by 3-methyl-2-oxobutanoate hydroxymethyltransferase: panB (CK910_09355).
Thiamin monophosphate => Thiamine. Thiamin monophosphate + H2O <=> Thiamine + Orthophosphate (R02135, EC 3.1.3.1). Catalysed by alkaline phosphatase: CK910_12975.
L-Glutamine => Carbamoyl phosphate. 2 ATP + L-Glutamine + HCO3- + H2O <=> 2 ADP + Orthophosphate + L-Glutamate + Carbamoyl phosphate (R00575, EC 6.3.5.5). Catalysed by carbamoyl-phosphate synthase large subunit: carB (CK910_13595).
(8S)-3',8-Cyclo-7,8-dihydroguanosine 5'-triphosphate => Precursor Z. (8S)-3',8-Cyclo-7,8-dihydroguanosine 5'-triphosphate + H2O <=> Precursor Z + Diphosphate (R11372, EC 4.6.1.17). Catalysed by cyclic pyranopterin monophosphate synthase: moaC (CK910_20015).
Molybdopterin => Adenylated molybdopterin. ATP + Molybdopterin <=> Diphosphate + Adenylated molybdopterin (R09726, EC 2.7.7.75). Catalysed by molybdopterin adenylyltransferase: moaB (CK910_20020); molybdopterin adenylyltransferase: CK910_10145.
8-Amino-7-(carboxyamino)nonanoate => Dethiobiotin. 8-Amino-7-(carboxyamino)nonanoate + ATP <=> Dethiobiotin + ADP + Orthophosphate (R12934, EC 6.3.3.3). Catalysed by dethiobiotin synthetase: bioD.
UTP => CTP. ATP + UTP + Ammonia <=> ADP + Orthophosphate + CTP (R00571, EC 6.3.4.2). Catalysed by CTP synthase: pyrG (CK910_00880).
UTP => CTP. ATP + UTP + L-Glutamine + H2O <=> ADP + Orthophosphate + CTP + L-Glutamate (R00573, EC 6.3.4.2). Catalysed by CTP synthase: pyrG.
Tetrahydrofolate => 5,10-Methylenetetrahydrofolate. 5,10-Methylenetetrahydrofolate + Glycine + H2O <=> Tetrahydrofolate + L-Serine (R00945, EC 2.1.2.1). Catalysed by glycine hydroxymethyltransferase: glyA (CK910_10370).
gamma-L-Glutamyl-L-cysteine => Glutathione. ATP + gamma-L-Glutamyl-L-cysteine + Glycine <=> ADP + Orthophosphate + Glutathione (R00497, EC 6.3.2.3). Catalysed by glutathione synthase: CK910_21480.
7,8-Dihydroneopterin 3'-triphosphate => 7,8-Dihydroneopterin. 7,8-Dihydroneopterin 3'-triphosphate + 3 H2O <=> 7,8-Dihydroneopterin + 3 Orthophosphate (R04620, EC 3.1.3.1). Catalysed by alkaline phosphatase: CK910_12975.
Chorismate => 4-Amino-4-deoxychorismate. Chorismate + L-Glutamine <=> 4-Amino-4-deoxychorismate + L-Glutamate (R01716, EC 2.6.1.85). Catalysed by para-aminobenzoate synthetase component I: pabB (CK910_15885).
4-Amino-4-deoxychorismate => 4-Aminobenzoate. 4-Amino-4-deoxychorismate <=> 4-Aminobenzoate + Pyruvate (R05553, EC 4.1.3.38). Catalysed by 4-amino-4-deoxychorismate lyase: pabC (CK910_16780).
UDP-glucuronate <=> UDP-D-galacturonate (R01385, EC 5.1.3.6). Catalysed by UDP-glucuronate 4-epimerase: CK910_00160.
Enzyme N6-(dihydrolipoyl)lysine <=> Enzyme N6-(lipoyl)lysine. Enzyme N6-(dihydrolipoyl)lysine + NAD+ <=> Enzyme N6-(lipoyl)lysine + NADH + H+ (R07618, EC 1.8.1.4). Catalysed by dihydrolipoyl dehydrogenase: lpdA (CK910_07405).
Nicotinate => Nicotinate D-ribonucleotide. Nicotinate D-ribonucleotide + Diphosphate + ADP + Orthophosphate <=> Nicotinate + 5-Phospho-alpha-D-ribose 1-diphosphate + ATP + H2O + H+ (R01724, EC 6.3.4.21). Catalysed by nicotinate phosphoribosyltransferase: pncB (CK910_05505).
Octanoic acid => [Lipoyl-carrier protein E2]-N6-octanoyl-L-lysine. ATP + Octanoic acid + Lipoyl-carrier protein E2 <=> [Lipoyl-carrier protein E2]-N6-octanoyl-L-lysine + AMP + Diphosphate (R12429, EC 6.3.1.20). Catalysed by lipoate---protein ligase: lplA (CK910_12205).

This pathway is Biosynthesis of cofactors - Aeromonas sp. CA23.
KEGG pathway aero01240
Class: Pathway map

## Modules complete in this genome
Riboflavin biosynthesis, plants and bacteria, GTP => riboflavin/FMN/FAD (M00125)
Thiamine biosynthesis, prokaryotes, AIR (+ DXP/tyrosine) => TMP/TPP (M00127)
Menaquinone biosynthesis, chorismate (+ polyprenyl-PP) => menaquinol (M00116)
Ubiquinone biosynthesis, prokaryotes, chorismate (+ polyprenyl-PP) => ubiquinol (M00117)
Heme biosynthesis, plants and bacteria, glutamate => heme (M00121)
Biotin biosynthesis, pimeloyl-ACP/CoA => biotin (M00123)
Pyridoxal phosphate biosynthesis, erythrose-4P => pyridoxal-P (M00124)
Lipoic acid biosynthesis, plants and bacteria, octanoyl-ACP => dihydrolipoyl-E2/H (M00881)
